SRR9206394.asm1 (Gibbons-Lab/2021_microbiome_course_data): ATP-driven transport
Organism: an organism or community that the file does not name
10 reactions and 6 genes.
The model file names no subsystems; reactions are grouped by the subsystem or pathway that their identifiers have in BiGG, VMH, KEGG or MetaCyc, so a group may be only a fragment of its pathway.

1. L-arginine transport via ABC system, EC 3.6.3.21
   L-Arginine [extracellular space] + ATP [cytosol] + H2O [cytosol] → ADP [cytosol] + L-Arginine [cytosol] + H+ [cytosol] + Phosphate [cytosol]
   Genes: k141_40_80 or k141_63_12 or k141_66_15 or k141_99_229

2. L-asparagine transport via ABC system
   L-Asparagine [extracellular space] + ATP [cytosol] + H2O [cytosol] → ADP [cytosol] + L-Asparagine [cytosol] + H+ [cytosol] + Phosphate [cytosol]
   Genes: k141_40_80 or k141_63_12 or k141_99_229

3. Glycine transport via ABC system
   ATP [cytosol] + Glycine [extracellular space] + H2O [cytosol] → ADP [cytosol] + Glycine [cytosol] + H+ [cytosol] + Phosphate [cytosol]
   Genes: k141_40_80 or k141_63_12 or k141_99_229

4. L-lysine transport via ABC system, EC 3.6.3.21
   ATP [cytosol] + H2O [cytosol] + L-Lysine [extracellular space] → ADP [cytosol] + H+ [cytosol] + L-Lysine [cytosol] + Phosphate [cytosol]
   Genes: k141_40_80 or k141_63_12 or k141_99_229

5. NAabc
   ATP [cytosol] + H2O [cytosol] + Sodium [extracellular space] → ADP [cytosol] + H+ [cytosol] + Sodium [cytosol] + Phosphate [cytosol]
   Genes: k141_51_142

6. PHEabc
   ATP [cytosol] + H2O [cytosol] + L-Phenylalanine [extracellular space] → ADP [cytosol] + H+ [cytosol] + L-Phenylalanine [cytosol] + Phosphate [cytosol]
   Genes: k141_40_80 or k141_63_12 or k141_99_229

7. L-serine transport via ABC system
   ATP [cytosol] + H2O [cytosol] + L-Serine [extracellular space] → ADP [cytosol] + H+ [cytosol] + Phosphate [cytosol] + L-Serine [cytosol]
   Genes: k141_40_80 or k141_63_12 or k141_99_229

8. L-threonine transport via ABC system
   ATP [cytosol] + H2O [cytosol] + L-Threonine [extracellular space] → ADP [cytosol] + H+ [cytosol] + Phosphate [cytosol] + L-Threonine [cytosol]
   Genes: k141_40_80 or k141_63_10 or k141_63_12 or k141_99_229

9. TRPabc
   ATP [cytosol] + H2O [cytosol] + L-Tryptophan [extracellular space] → ADP [cytosol] + H+ [cytosol] + Phosphate [cytosol] + L-Tryptophan [cytosol]
   Genes: k141_40_80 or k141_63_12 or k141_99_229

10. TYRabc
   ATP [cytosol] + H2O [cytosol] + L-Tyrosine [extracellular space] → ADP [cytosol] + H+ [cytosol] + Phosphate [cytosol] + L-Tyrosine [cytosol]
   Genes: k141_40_80 or k141_63_12 or k141_99_229